One subsystem of SRR22360832_bin.28 (ParkinsonLab/Chicken_microbiome), a genome-scale metabolic model of an organism or community that the file does not name: 5 reactions and 1 gene.

- Glucose-1-phosphate <-> D-glucose-6-phosphate in the cytosol. alpha-D-Glucose 1-phosphate 1,6-phosphomutase (EC 5.4.2.2, 2.7.5.1), encoded by k141_159097_4519_2954.
- Ribose 1-phosphate <-> ribose-5-phosphate in the cytosol. D-Ribose 1,5-phosphomutase (EC 5.4.2.2, 2.7.5.1), encoded by k141_159097_4519_2954.
- alpha-D-Hexose 1-phosphate <-> alpha-D-Hexose 6-phosphate in the cytosol. alpha-D-Hexose 1-phosphate 1,6-phosphomutase (EC 5.4.2.2, 2.7.5.1), encoded by k141_159097_4519_2954.
- Glucose-1-phosphate <-> beta-D-Glucose 6-phosphate in the cytosol. alpha-D-glucose 1,6-phosphomutase (EC 5.4.2.2, 2.7.5.1), encoded by k141_159097_4519_2954.
- Ribose 1-phosphate <-> alpha-D-Ribose 5-phosphate in the cytosol. D-Ribose 1,5-phosphomutase (EC 5.4.2.2, 2.7.5.1), encoded by k141_159097_4519_2954.

Subsystem: glucose and glucose-1-phosphate degradation